Reactions with no subsystem in Komagataella phaffii GS115 (part 110 of 129)
Subsystem of modelPP_HSA (edkerk/pcSecYeastSpecies), a genome-scale metabolic model of Komagataella phaffii GS115. It holds 18092 reactions and 849 genes.

reaction | equation | compartment | EC | gene rule | PMID
r_PAS_chr4_0730_peptide_translation | 942 H2O + 471 ATP + 471 GTP + 7 L-Tyrosyl-tRNA(Tyr) + 11 L-Alanyl-tRNA(Ala) + 7 L-Arginyl-tRNA(Arg) + 14 L-Asparaginyl-tRNA(Asn) + 5 L-Cysteinyl-tRNA(Cys) + 5 L-Glutaminyl-tRNA(Gln) + 20 Glycyl-tRNA(Gly) + 7 L-Histidyl-tRNA(His) + 16 L-Isoleucyl-tRNA(Ile) + 16 L-Leucyl-tRNA(Leu) + 12 L-Lysine-tRNA (Lys) + 5 L-Methionyl-tRNA (Met) + 16 L-Phenylalanyl-tRNA(Phe) + 11 L-Prolyl-tRNA(Pro) + 11 L-Seryl-tRNA(Ser) + 13 L-Threonyl-tRNA(Thr) + 3 L-Tryptophanyl-tRNA(Trp) + 20 L-Valyl-tRNA(Val) + 15 L-Aspartyl-tRNA(Asp) + 21 L-Glutamyl-tRNA(Glu) => 942 H+ + 942 Phosphate + 471 ADP + 471 GDP + 7 tRNA(Tyr) + 11 tRNA(Ala) + 7 tRNA(Arg) + 14 tRNA(Asn) + 5 tRNA(Cys) + 5 tRNA(Gln) + 20 tRNA(Gly) + 7 tRNA(His) + 16 tRNA(Ile) + 16 tRNA(Leu) + 12 tRNA(Lys) + 5 tRNA(Met) + 16 tRNA(Phe) + 11 tRNA(Pro) + 11 tRNA(Ser) + 13 tRNA(Thr) + 3 tRNA(Trp) + 20 tRNA(Val) + 15 tRNA(Asp) + 21 tRNA (Glu) + PAS_chr4_0730_peptide | cytoplasm | - | - | -
r_PAS_chr4_0731_peptide_translation | 1758 H2O + 879 ATP + 879 GTP + 9 L-Tyrosyl-tRNA(Tyr) + 25 L-Alanyl-tRNA(Ala) + 20 L-Arginyl-tRNA(Arg) + 9 L-Asparaginyl-tRNA(Asn) + 4 L-Cysteinyl-tRNA(Cys) + 16 L-Glutaminyl-tRNA(Gln) + 32 Glycyl-tRNA(Gly) + 8 L-Histidyl-tRNA(His) + 33 L-Isoleucyl-tRNA(Ile) + 45 L-Leucyl-tRNA(Leu) + 44 L-Lysine-tRNA (Lys) + 12 L-Methionyl-tRNA (Met) + 9 L-Phenylalanyl-tRNA(Phe) + 26 L-Prolyl-tRNA(Pro) + 28 L-Seryl-tRNA(Ser) + 23 L-Threonyl-tRNA(Thr) + 24 L-Valyl-tRNA(Val) + 31 L-Aspartyl-tRNA(Asp) + 41 L-Glutamyl-tRNA(Glu) => 1758 H+ + 1758 Phosphate + 879 ADP + 879 GDP + 9 tRNA(Tyr) + 25 tRNA(Ala) + 20 tRNA(Arg) + 9 tRNA(Asn) + 4 tRNA(Cys) + 16 tRNA(Gln) + 32 tRNA(Gly) + 8 tRNA(His) + 33 tRNA(Ile) + 45 tRNA(Leu) + 44 tRNA(Lys) + 12 tRNA(Met) + 9 tRNA(Phe) + 26 tRNA(Pro) + 28 tRNA(Ser) + 23 tRNA(Thr) + 24 tRNA(Val) + 31 tRNA(Asp) + 41 tRNA (Glu) + PAS_chr4_0731_peptide | cytoplasm | - | - | -
r_PAS_chr4_0732_peptide_translation | 4654 H2O + 2327 ATP + 2327 GTP + 25 L-Tyrosyl-tRNA(Tyr) + 89 L-Alanyl-tRNA(Ala) + 53 L-Arginyl-tRNA(Arg) + 34 L-Asparaginyl-tRNA(Asn) + 20 L-Cysteinyl-tRNA(Cys) + 33 L-Glutaminyl-tRNA(Gln) + 76 Glycyl-tRNA(Gly) + 21 L-Histidyl-tRNA(His) + 97 L-Isoleucyl-tRNA(Ile) + 117 L-Leucyl-tRNA(Leu) + 64 L-Lysine-tRNA (Lys) + 23 L-Methionyl-tRNA (Met) + 47 L-Phenylalanyl-tRNA(Phe) + 47 L-Prolyl-tRNA(Pro) + 96 L-Seryl-tRNA(Ser) + 74 L-Threonyl-tRNA(Thr) + 17 L-Tryptophanyl-tRNA(Trp) + 100 L-Valyl-tRNA(Val) + 57 L-Aspartyl-tRNA(Asp) + 73 L-Glutamyl-tRNA(Glu) => 4654 H+ + 4654 Phosphate + 2327 ADP + 2327 GDP + 25 tRNA(Tyr) + 89 tRNA(Ala) + 53 tRNA(Arg) + 34 tRNA(Asn) + 20 tRNA(Cys) + 33 tRNA(Gln) + 76 tRNA(Gly) + 21 tRNA(His) + 97 tRNA(Ile) + 117 tRNA(Leu) + 64 tRNA(Lys) + 23 tRNA(Met) + 47 tRNA(Phe) + 47 tRNA(Pro) + 96 tRNA(Ser) + 74 tRNA(Thr) + 17 tRNA(Trp) + 100 tRNA(Val) + 57 tRNA(Asp) + 73 tRNA (Glu) + PAS_chr4_0732_peptide | cytoplasm | - | - | -
r_PAS_chr4_0733_peptide_translation | 2554 H2O + 1277 ATP + 1277 GTP + 19 L-Tyrosyl-tRNA(Tyr) + 57 L-Alanyl-tRNA(Ala) + 38 L-Arginyl-tRNA(Arg) + 20 L-Asparaginyl-tRNA(Asn) + 14 L-Cysteinyl-tRNA(Cys) + 19 L-Glutaminyl-tRNA(Gln) + 60 Glycyl-tRNA(Gly) + 29 L-Histidyl-tRNA(His) + 34 L-Isoleucyl-tRNA(Ile) + 48 L-Leucyl-tRNA(Leu) + 29 L-Lysine-tRNA (Lys) + 19 L-Methionyl-tRNA (Met) + 23 L-Phenylalanyl-tRNA(Phe) + 21 L-Prolyl-tRNA(Pro) + 39 L-Seryl-tRNA(Ser) + 43 L-Threonyl-tRNA(Thr) + 8 L-Tryptophanyl-tRNA(Trp) + 37 L-Valyl-tRNA(Val) + 41 L-Aspartyl-tRNA(Asp) + 40 L-Glutamyl-tRNA(Glu) => 2554 H+ + 2554 Phosphate + 1277 ADP + 1277 GDP + 19 tRNA(Tyr) + 57 tRNA(Ala) + 38 tRNA(Arg) + 20 tRNA(Asn) + 14 tRNA(Cys) + 19 tRNA(Gln) + 60 tRNA(Gly) + 29 tRNA(His) + 34 tRNA(Ile) + 48 tRNA(Leu) + 29 tRNA(Lys) + 19 tRNA(Met) + 23 tRNA(Phe) + 21 tRNA(Pro) + 39 tRNA(Ser) + 43 tRNA(Thr) + 8 tRNA(Trp) + 37 tRNA(Val) + 41 tRNA(Asp) + 40 tRNA (Glu) + PAS_chr4_0733_peptide | cytoplasm | - | - | -
r_PAS_chr4_0735_peptide_translation | 806 H2O + 403 ATP + 403 GTP + 5 L-Tyrosyl-tRNA(Tyr) + 7 L-Alanyl-tRNA(Ala) + 3 L-Arginyl-tRNA(Arg) + 8 L-Asparaginyl-tRNA(Asn) + 2 L-Cysteinyl-tRNA(Cys) + 3 L-Glutaminyl-tRNA(Gln) + 12 Glycyl-tRNA(Gly) + 2 L-Histidyl-tRNA(His) + 20 L-Isoleucyl-tRNA(Ile) + 15 L-Leucyl-tRNA(Leu) + 17 L-Lysine-tRNA (Lys) + 5 L-Methionyl-tRNA (Met) + 12 L-Phenylalanyl-tRNA(Phe) + 13 L-Prolyl-tRNA(Pro) + 11 L-Seryl-tRNA(Ser) + 10 L-Threonyl-tRNA(Thr) + 7 L-Tryptophanyl-tRNA(Trp) + 15 L-Valyl-tRNA(Val) + 14 L-Aspartyl-tRNA(Asp) + 20 L-Glutamyl-tRNA(Glu) => 806 H+ + 806 Phosphate + 403 ADP + 403 GDP + 5 tRNA(Tyr) + 7 tRNA(Ala) + 3 tRNA(Arg) + 8 tRNA(Asn) + 2 tRNA(Cys) + 3 tRNA(Gln) + 12 tRNA(Gly) + 2 tRNA(His) + 20 tRNA(Ile) + 15 tRNA(Leu) + 17 tRNA(Lys) + 5 tRNA(Met) + 12 tRNA(Phe) + 13 tRNA(Pro) + 11 tRNA(Ser) + 10 tRNA(Thr) + 7 tRNA(Trp) + 15 tRNA(Val) + 14 tRNA(Asp) + 20 tRNA (Glu) + PAS_chr4_0735_peptide | cytoplasm | - | - | -
r_PAS_chr4_0736_peptide_translation | 1770 H2O + 885 ATP + 885 GTP + 10 L-Tyrosyl-tRNA(Tyr) + 28 L-Alanyl-tRNA(Ala) + 32 L-Arginyl-tRNA(Arg) + 14 L-Asparaginyl-tRNA(Asn) + 7 L-Cysteinyl-tRNA(Cys) + 16 L-Glutaminyl-tRNA(Gln) + 33 Glycyl-tRNA(Gly) + L-Histidyl-tRNA(His) + 32 L-Isoleucyl-tRNA(Ile) + 31 L-Leucyl-tRNA(Leu) + 34 L-Lysine-tRNA (Lys) + 15 L-Methionyl-tRNA (Met) + 14 L-Phenylalanyl-tRNA(Phe) + 25 L-Prolyl-tRNA(Pro) + 21 L-Seryl-tRNA(Ser) + 26 L-Threonyl-tRNA(Thr) + 3 L-Tryptophanyl-tRNA(Trp) + 30 L-Valyl-tRNA(Val) + 28 L-Aspartyl-tRNA(Asp) + 42 L-Glutamyl-tRNA(Glu) => 1770 H+ + 1770 Phosphate + 885 ADP + 885 GDP + 10 tRNA(Tyr) + 28 tRNA(Ala) + 32 tRNA(Arg) + 14 tRNA(Asn) + 7 tRNA(Cys) + 16 tRNA(Gln) + 33 tRNA(Gly) + tRNA(His) + 32 tRNA(Ile) + 31 tRNA(Leu) + 34 tRNA(Lys) + 15 tRNA(Met) + 14 tRNA(Phe) + 25 tRNA(Pro) + 21 tRNA(Ser) + 26 tRNA(Thr) + 3 tRNA(Trp) + 30 tRNA(Val) + 28 tRNA(Asp) + 42 tRNA (Glu) + PAS_chr4_0736_peptide | cytoplasm | - | - | -
r_PAS_chr4_0737_peptide_translation | 1214 H2O + 607 ATP + 607 GTP + 9 L-Tyrosyl-tRNA(Tyr) + 20 L-Alanyl-tRNA(Ala) + 5 L-Arginyl-tRNA(Arg) + 16 L-Asparaginyl-tRNA(Asn) + L-Cysteinyl-tRNA(Cys) + 10 L-Glutaminyl-tRNA(Gln) + 20 Glycyl-tRNA(Gly) + 7 L-Histidyl-tRNA(His) + 16 L-Isoleucyl-tRNA(Ile) + 28 L-Leucyl-tRNA(Leu) + 33 L-Lysine-tRNA (Lys) + 4 L-Methionyl-tRNA (Met) + 19 L-Phenylalanyl-tRNA(Phe) + 21 L-Prolyl-tRNA(Pro) + 20 L-Seryl-tRNA(Ser) + 17 L-Threonyl-tRNA(Thr) + 3 L-Tryptophanyl-tRNA(Trp) + 20 L-Valyl-tRNA(Val) + 17 L-Aspartyl-tRNA(Asp) + 17 L-Glutamyl-tRNA(Glu) => 1214 H+ + 1214 Phosphate + 607 ADP + 607 GDP + 9 tRNA(Tyr) + 20 tRNA(Ala) + 5 tRNA(Arg) + 16 tRNA(Asn) + tRNA(Cys) + 10 tRNA(Gln) + 20 tRNA(Gly) + 7 tRNA(His) + 16 tRNA(Ile) + 28 tRNA(Leu) + 33 tRNA(Lys) + 4 tRNA(Met) + 19 tRNA(Phe) + 21 tRNA(Pro) + 20 tRNA(Ser) + 17 tRNA(Thr) + 3 tRNA(Trp) + 20 tRNA(Val) + 17 tRNA(Asp) + 17 tRNA (Glu) + PAS_chr4_0737_peptide | cytoplasm | - | - | -
r_PAS_chr4_0743_peptide_translation | 1666 H2O + 833 ATP + 833 GTP + 22 L-Tyrosyl-tRNA(Tyr) + 26 L-Alanyl-tRNA(Ala) + 12 L-Arginyl-tRNA(Arg) + 12 L-Asparaginyl-tRNA(Asn) + 7 L-Cysteinyl-tRNA(Cys) + 9 L-Glutaminyl-tRNA(Gln) + 24 Glycyl-tRNA(Gly) + 22 L-Histidyl-tRNA(His) + 26 L-Isoleucyl-tRNA(Ile) + 27 L-Leucyl-tRNA(Leu) + 24 L-Lysine-tRNA (Lys) + 10 L-Methionyl-tRNA (Met) + 30 L-Phenylalanyl-tRNA(Phe) + 16 L-Prolyl-tRNA(Pro) + 32 L-Seryl-tRNA(Ser) + 29 L-Threonyl-tRNA(Thr) + 15 L-Tryptophanyl-tRNA(Trp) + 37 L-Valyl-tRNA(Val) + 18 L-Aspartyl-tRNA(Asp) + 18 L-Glutamyl-tRNA(Glu) => 1666 H+ + 1666 Phosphate + 833 ADP + 833 GDP + 22 tRNA(Tyr) + 26 tRNA(Ala) + 12 tRNA(Arg) + 12 tRNA(Asn) + 7 tRNA(Cys) + 9 tRNA(Gln) + 24 tRNA(Gly) + 22 tRNA(His) + 26 tRNA(Ile) + 27 tRNA(Leu) + 24 tRNA(Lys) + 10 tRNA(Met) + 30 tRNA(Phe) + 16 tRNA(Pro) + 32 tRNA(Ser) + 29 tRNA(Thr) + 15 tRNA(Trp) + 37 tRNA(Val) + 18 tRNA(Asp) + 18 tRNA (Glu) + PAS_chr4_0743_peptide | cytoplasm | - | - | -
r_PAS_chr4_0744_peptide_translation | 786 H2O + 393 ATP + 393 GTP + 4 L-Tyrosyl-tRNA(Tyr) + 8 L-Alanyl-tRNA(Ala) + 12 L-Arginyl-tRNA(Arg) + 10 L-Asparaginyl-tRNA(Asn) + 5 L-Glutaminyl-tRNA(Gln) + 12 Glycyl-tRNA(Gly) + 4 L-Histidyl-tRNA(His) + 13 L-Isoleucyl-tRNA(Ile) + 16 L-Leucyl-tRNA(Leu) + 17 L-Lysine-tRNA (Lys) + 11 L-Methionyl-tRNA (Met) + 12 L-Phenylalanyl-tRNA(Phe) + 10 L-Prolyl-tRNA(Pro) + 13 L-Seryl-tRNA(Ser) + 13 L-Threonyl-tRNA(Thr) + 3 L-Tryptophanyl-tRNA(Trp) + 15 L-Valyl-tRNA(Val) + 11 L-Aspartyl-tRNA(Asp) + 7 L-Glutamyl-tRNA(Glu) => 786 H+ + 786 Phosphate + 393 ADP + 393 GDP + 4 tRNA(Tyr) + 8 tRNA(Ala) + 12 tRNA(Arg) + 10 tRNA(Asn) + 5 tRNA(Gln) + 12 tRNA(Gly) + 4 tRNA(His) + 13 tRNA(Ile) + 16 tRNA(Leu) + 17 tRNA(Lys) + 11 tRNA(Met) + 12 tRNA(Phe) + 10 tRNA(Pro) + 13 tRNA(Ser) + 13 tRNA(Thr) + 3 tRNA(Trp) + 15 tRNA(Val) + 11 tRNA(Asp) + 7 tRNA (Glu) + PAS_chr4_0744_peptide | cytoplasm | - | - | -
r_PAS_chr4_0777_peptide_translation | 3014 H2O + 1507 ATP + 1507 GTP + 43 L-Tyrosyl-tRNA(Tyr) + 46 L-Alanyl-tRNA(Ala) + 28 L-Arginyl-tRNA(Arg) + 33 L-Asparaginyl-tRNA(Asn) + 11 L-Cysteinyl-tRNA(Cys) + 28 L-Glutaminyl-tRNA(Gln) + 43 Glycyl-tRNA(Gly) + 23 L-Histidyl-tRNA(His) + 36 L-Isoleucyl-tRNA(Ile) + 81 L-Leucyl-tRNA(Leu) + 44 L-Lysine-tRNA (Lys) + 19 L-Methionyl-tRNA (Met) + 47 L-Phenylalanyl-tRNA(Phe) + 27 L-Prolyl-tRNA(Pro) + 65 L-Seryl-tRNA(Ser) + 42 L-Threonyl-tRNA(Thr) + 25 L-Tryptophanyl-tRNA(Trp) + 56 L-Valyl-tRNA(Val) + 31 L-Aspartyl-tRNA(Asp) + 25 L-Glutamyl-tRNA(Glu) => 3014 H+ + 3014 Phosphate + 1507 ADP + 1507 GDP + 43 tRNA(Tyr) + 46 tRNA(Ala) + 28 tRNA(Arg) + 33 tRNA(Asn) + 11 tRNA(Cys) + 28 tRNA(Gln) + 43 tRNA(Gly) + 23 tRNA(His) + 36 tRNA(Ile) + 81 tRNA(Leu) + 44 tRNA(Lys) + 19 tRNA(Met) + 47 tRNA(Phe) + 27 tRNA(Pro) + 65 tRNA(Ser) + 42 tRNA(Thr) + 25 tRNA(Trp) + 56 tRNA(Val) + 31 tRNA(Asp) + 25 tRNA (Glu) + PAS_chr4_0777_peptide | cytoplasm | - | - | -
r_PAS_chr4_0780_peptide_translation | 1114 H2O + 557 ATP + 557 GTP + 17 L-Tyrosyl-tRNA(Tyr) + 16 L-Alanyl-tRNA(Ala) + 12 L-Arginyl-tRNA(Arg) + 17 L-Asparaginyl-tRNA(Asn) + 6 L-Glutaminyl-tRNA(Gln) + 10 Glycyl-tRNA(Gly) + 7 L-Histidyl-tRNA(His) + 17 L-Isoleucyl-tRNA(Ile) + 30 L-Leucyl-tRNA(Leu) + 21 L-Lysine-tRNA (Lys) + 6 L-Methionyl-tRNA (Met) + 18 L-Phenylalanyl-tRNA(Phe) + 13 L-Prolyl-tRNA(Pro) + 23 L-Seryl-tRNA(Ser) + 14 L-Threonyl-tRNA(Thr) + 7 L-Tryptophanyl-tRNA(Trp) + 20 L-Valyl-tRNA(Val) + 13 L-Aspartyl-tRNA(Asp) + 11 L-Glutamyl-tRNA(Glu) => 1114 H+ + 1114 Phosphate + 557 ADP + 557 GDP + 17 tRNA(Tyr) + 16 tRNA(Ala) + 12 tRNA(Arg) + 17 tRNA(Asn) + 6 tRNA(Gln) + 10 tRNA(Gly) + 7 tRNA(His) + 17 tRNA(Ile) + 30 tRNA(Leu) + 21 tRNA(Lys) + 6 tRNA(Met) + 18 tRNA(Phe) + 13 tRNA(Pro) + 23 tRNA(Ser) + 14 tRNA(Thr) + 7 tRNA(Trp) + 20 tRNA(Val) + 13 tRNA(Asp) + 11 tRNA (Glu) + PAS_chr4_0780_peptide | cytoplasm | - | - | -
r_PAS_chr4_0783_peptide_translation | 2490 H2O + 1245 ATP + 1245 GTP + 21 L-Tyrosyl-tRNA(Tyr) + 57 L-Alanyl-tRNA(Ala) + 25 L-Arginyl-tRNA(Arg) + 25 L-Asparaginyl-tRNA(Asn) + 11 L-Cysteinyl-tRNA(Cys) + 19 L-Glutaminyl-tRNA(Gln) + 47 Glycyl-tRNA(Gly) + 12 L-Histidyl-tRNA(His) + 35 L-Isoleucyl-tRNA(Ile) + 55 L-Leucyl-tRNA(Leu) + 38 L-Lysine-tRNA (Lys) + 12 L-Methionyl-tRNA (Met) + 18 L-Phenylalanyl-tRNA(Phe) + 20 L-Prolyl-tRNA(Pro) + 50 L-Seryl-tRNA(Ser) + 43 L-Threonyl-tRNA(Thr) + 13 L-Tryptophanyl-tRNA(Trp) + 40 L-Valyl-tRNA(Val) + 42 L-Aspartyl-tRNA(Asp) + 39 L-Glutamyl-tRNA(Glu) => 2490 H+ + 2490 Phosphate + 1245 ADP + 1245 GDP + 21 tRNA(Tyr) + 57 tRNA(Ala) + 25 tRNA(Arg) + 25 tRNA(Asn) + 11 tRNA(Cys) + 19 tRNA(Gln) + 47 tRNA(Gly) + 12 tRNA(His) + 35 tRNA(Ile) + 55 tRNA(Leu) + 38 tRNA(Lys) + 12 tRNA(Met) + 18 tRNA(Phe) + 20 tRNA(Pro) + 50 tRNA(Ser) + 43 tRNA(Thr) + 13 tRNA(Trp) + 40 tRNA(Val) + 42 tRNA(Asp) + 39 tRNA (Glu) + PAS_chr4_0783_peptide | cytoplasm | - | - | -
r_PAS_chr4_0784_peptide_translation | 1310 H2O + 655 ATP + 655 GTP + 17 L-Tyrosyl-tRNA(Tyr) + 30 L-Alanyl-tRNA(Ala) + 8 L-Arginyl-tRNA(Arg) + 11 L-Asparaginyl-tRNA(Asn) + 3 L-Cysteinyl-tRNA(Cys) + 11 L-Glutaminyl-tRNA(Gln) + 38 Glycyl-tRNA(Gly) + 6 L-Histidyl-tRNA(His) + 20 L-Isoleucyl-tRNA(Ile) + 23 L-Leucyl-tRNA(Leu) + 11 L-Lysine-tRNA (Lys) + 6 L-Methionyl-tRNA (Met) + 31 L-Phenylalanyl-tRNA(Phe) + 17 L-Prolyl-tRNA(Pro) + 25 L-Seryl-tRNA(Ser) + 21 L-Threonyl-tRNA(Thr) + 5 L-Tryptophanyl-tRNA(Trp) + 23 L-Valyl-tRNA(Val) + 7 L-Aspartyl-tRNA(Asp) + 14 L-Glutamyl-tRNA(Glu) => 1310 H+ + 1310 Phosphate + 655 ADP + 655 GDP + 17 tRNA(Tyr) + 30 tRNA(Ala) + 8 tRNA(Arg) + 11 tRNA(Asn) + 3 tRNA(Cys) + 11 tRNA(Gln) + 38 tRNA(Gly) + 6 tRNA(His) + 20 tRNA(Ile) + 23 tRNA(Leu) + 11 tRNA(Lys) + 6 tRNA(Met) + 31 tRNA(Phe) + 17 tRNA(Pro) + 25 tRNA(Ser) + 21 tRNA(Thr) + 5 tRNA(Trp) + 23 tRNA(Val) + 7 tRNA(Asp) + 14 tRNA (Glu) + PAS_chr4_0784_peptide | cytoplasm | - | - | -
r_PAS_chr4_0785_peptide_translation | 1490 H2O + 745 ATP + 745 GTP + 19 L-Tyrosyl-tRNA(Tyr) + 30 L-Alanyl-tRNA(Ala) + 21 L-Arginyl-tRNA(Arg) + 16 L-Asparaginyl-tRNA(Asn) + 7 L-Cysteinyl-tRNA(Cys) + 12 L-Glutaminyl-tRNA(Gln) + 35 Glycyl-tRNA(Gly) + 11 L-Histidyl-tRNA(His) + 25 L-Isoleucyl-tRNA(Ile) + 20 L-Leucyl-tRNA(Leu) + 21 L-Lysine-tRNA (Lys) + 11 L-Methionyl-tRNA (Met) + 10 L-Phenylalanyl-tRNA(Phe) + 19 L-Prolyl-tRNA(Pro) + 27 L-Seryl-tRNA(Ser) + 14 L-Threonyl-tRNA(Thr) + 8 L-Tryptophanyl-tRNA(Trp) + 19 L-Valyl-tRNA(Val) + 23 L-Aspartyl-tRNA(Asp) + 24 L-Glutamyl-tRNA(Glu) => 1490 H+ + 1490 Phosphate + 745 ADP + 745 GDP + 19 tRNA(Tyr) + 30 tRNA(Ala) + 21 tRNA(Arg) + 16 tRNA(Asn) + 7 tRNA(Cys) + 12 tRNA(Gln) + 35 tRNA(Gly) + 11 tRNA(His) + 25 tRNA(Ile) + 20 tRNA(Leu) + 21 tRNA(Lys) + 11 tRNA(Met) + 10 tRNA(Phe) + 19 tRNA(Pro) + 27 tRNA(Ser) + 14 tRNA(Thr) + 8 tRNA(Trp) + 19 tRNA(Val) + 23 tRNA(Asp) + 24 tRNA (Glu) + PAS_chr4_0785_peptide | cytoplasm | - | - | -
r_PAS_chr4_0786_peptide_translation | 622 H2O + 311 ATP + 311 GTP + L-Tyrosyl-tRNA(Tyr) + 13 L-Alanyl-tRNA(Ala) + 5 L-Arginyl-tRNA(Arg) + 8 L-Asparaginyl-tRNA(Asn) + 2 L-Cysteinyl-tRNA(Cys) + 3 L-Glutaminyl-tRNA(Gln) + 25 Glycyl-tRNA(Gly) + 7 L-Histidyl-tRNA(His) + 8 L-Isoleucyl-tRNA(Ile) + 7 L-Leucyl-tRNA(Leu) + 8 L-Lysine-tRNA (Lys) + 2 L-Methionyl-tRNA (Met) + 5 L-Phenylalanyl-tRNA(Phe) + 6 L-Prolyl-tRNA(Pro) + 9 L-Seryl-tRNA(Ser) + 15 L-Threonyl-tRNA(Thr) + 14 L-Valyl-tRNA(Val) + 11 L-Aspartyl-tRNA(Asp) + 6 L-Glutamyl-tRNA(Glu) => 622 H+ + 622 Phosphate + 311 ADP + 311 GDP + tRNA(Tyr) + 13 tRNA(Ala) + 5 tRNA(Arg) + 8 tRNA(Asn) + 2 tRNA(Cys) + 3 tRNA(Gln) + 25 tRNA(Gly) + 7 tRNA(His) + 8 tRNA(Ile) + 7 tRNA(Leu) + 8 tRNA(Lys) + 2 tRNA(Met) + 5 tRNA(Phe) + 6 tRNA(Pro) + 9 tRNA(Ser) + 15 tRNA(Thr) + 14 tRNA(Val) + 11 tRNA(Asp) + 6 tRNA (Glu) + PAS_chr4_0786_peptide | cytoplasm | - | - | -
r_PAS_chr4_0788_peptide_translation | 1026 H2O + 513 ATP + 513 GTP + 10 L-Tyrosyl-tRNA(Tyr) + 13 L-Alanyl-tRNA(Ala) + 7 L-Arginyl-tRNA(Arg) + 25 L-Asparaginyl-tRNA(Asn) + 4 L-Cysteinyl-tRNA(Cys) + 16 L-Glutaminyl-tRNA(Gln) + 13 Glycyl-tRNA(Gly) + 6 L-Histidyl-tRNA(His) + 13 L-Isoleucyl-tRNA(Ile) + 25 L-Leucyl-tRNA(Leu) + 13 L-Lysine-tRNA (Lys) + 3 L-Methionyl-tRNA (Met) + 17 L-Phenylalanyl-tRNA(Phe) + 7 L-Prolyl-tRNA(Pro) + 19 L-Seryl-tRNA(Ser) + 16 L-Threonyl-tRNA(Thr) + 6 L-Tryptophanyl-tRNA(Trp) + 15 L-Valyl-tRNA(Val) + 14 L-Aspartyl-tRNA(Asp) + 14 L-Glutamyl-tRNA(Glu) => 1026 H+ + 1026 Phosphate + 513 ADP + 513 GDP + 10 tRNA(Tyr) + 13 tRNA(Ala) + 7 tRNA(Arg) + 25 tRNA(Asn) + 4 tRNA(Cys) + 16 tRNA(Gln) + 13 tRNA(Gly) + 6 tRNA(His) + 13 tRNA(Ile) + 25 tRNA(Leu) + 13 tRNA(Lys) + 3 tRNA(Met) + 17 tRNA(Phe) + 7 tRNA(Pro) + 19 tRNA(Ser) + 16 tRNA(Thr) + 6 tRNA(Trp) + 15 tRNA(Val) + 14 tRNA(Asp) + 14 tRNA (Glu) + PAS_chr4_0788_peptide | cytoplasm | - | - | -
r_PAS_chr4_0790_peptide_translation | 4342 H2O + 2171 ATP + 2171 GTP + 49 L-Tyrosyl-tRNA(Tyr) + 38 L-Alanyl-tRNA(Ala) + 48 L-Arginyl-tRNA(Arg) + 61 L-Asparaginyl-tRNA(Asn) + 12 L-Cysteinyl-tRNA(Cys) + 35 L-Glutaminyl-tRNA(Gln) + 67 Glycyl-tRNA(Gly) + 28 L-Histidyl-tRNA(His) + 70 L-Isoleucyl-tRNA(Ile) + 92 L-Leucyl-tRNA(Leu) + 85 L-Lysine-tRNA (Lys) + 17 L-Methionyl-tRNA (Met) + 59 L-Phenylalanyl-tRNA(Phe) + 51 L-Prolyl-tRNA(Pro) + 72 L-Seryl-tRNA(Ser) + 61 L-Threonyl-tRNA(Thr) + 21 L-Tryptophanyl-tRNA(Trp) + 68 L-Valyl-tRNA(Val) + 84 L-Aspartyl-tRNA(Asp) + 67 L-Glutamyl-tRNA(Glu) => 4342 H+ + 4342 Phosphate + 2171 ADP + 2171 GDP + 49 tRNA(Tyr) + 38 tRNA(Ala) + 48 tRNA(Arg) + 61 tRNA(Asn) + 12 tRNA(Cys) + 35 tRNA(Gln) + 67 tRNA(Gly) + 28 tRNA(His) + 70 tRNA(Ile) + 92 tRNA(Leu) + 85 tRNA(Lys) + 17 tRNA(Met) + 59 tRNA(Phe) + 51 tRNA(Pro) + 72 tRNA(Ser) + 61 tRNA(Thr) + 21 tRNA(Trp) + 68 tRNA(Val) + 84 tRNA(Asp) + 67 tRNA (Glu) + PAS_chr4_0790_peptide | cytoplasm | - | - | -
r_PAS_chr4_0795_peptide_translation | 2774 H2O + 1387 ATP + 1387 GTP + 19 L-Tyrosyl-tRNA(Tyr) + 58 L-Alanyl-tRNA(Ala) + 25 L-Arginyl-tRNA(Arg) + 41 L-Asparaginyl-tRNA(Asn) + 6 L-Cysteinyl-tRNA(Cys) + 16 L-Glutaminyl-tRNA(Gln) + 64 Glycyl-tRNA(Gly) + 9 L-Histidyl-tRNA(His) + 49 L-Isoleucyl-tRNA(Ile) + 55 L-Leucyl-tRNA(Leu) + 51 L-Lysine-tRNA (Lys) + 15 L-Methionyl-tRNA (Met) + 20 L-Phenylalanyl-tRNA(Phe) + 28 L-Prolyl-tRNA(Pro) + 52 L-Seryl-tRNA(Ser) + 39 L-Threonyl-tRNA(Thr) + 10 L-Tryptophanyl-tRNA(Trp) + 50 L-Valyl-tRNA(Val) + 36 L-Aspartyl-tRNA(Asp) + 50 L-Glutamyl-tRNA(Glu) => 2774 H+ + 2774 Phosphate + 1387 ADP + 1387 GDP + 19 tRNA(Tyr) + 58 tRNA(Ala) + 25 tRNA(Arg) + 41 tRNA(Asn) + 6 tRNA(Cys) + 16 tRNA(Gln) + 64 tRNA(Gly) + 9 tRNA(His) + 49 tRNA(Ile) + 55 tRNA(Leu) + 51 tRNA(Lys) + 15 tRNA(Met) + 20 tRNA(Phe) + 28 tRNA(Pro) + 52 tRNA(Ser) + 39 tRNA(Thr) + 10 tRNA(Trp) + 50 tRNA(Val) + 36 tRNA(Asp) + 50 tRNA (Glu) + PAS_chr4_0795_peptide | cytoplasm | - | - | -
r_PAS_chr4_0806_peptide_translation | 2738 H2O + 1369 ATP + 1369 GTP + 29 L-Tyrosyl-tRNA(Tyr) + 34 L-Alanyl-tRNA(Ala) + 25 L-Arginyl-tRNA(Arg) + 39 L-Asparaginyl-tRNA(Asn) + 6 L-Cysteinyl-tRNA(Cys) + 24 L-Glutaminyl-tRNA(Gln) + 39 Glycyl-tRNA(Gly) + 19 L-Histidyl-tRNA(His) + 36 L-Isoleucyl-tRNA(Ile) + 62 L-Leucyl-tRNA(Leu) + 40 L-Lysine-tRNA (Lys) + 11 L-Methionyl-tRNA (Met) + 41 L-Phenylalanyl-tRNA(Phe) + 31 L-Prolyl-tRNA(Pro) + 55 L-Seryl-tRNA(Ser) + 49 L-Threonyl-tRNA(Thr) + 7 L-Tryptophanyl-tRNA(Trp) + 42 L-Valyl-tRNA(Val) + 42 L-Aspartyl-tRNA(Asp) + 53 L-Glutamyl-tRNA(Glu) => 2738 H+ + 2738 Phosphate + 1369 ADP + 1369 GDP + 29 tRNA(Tyr) + 34 tRNA(Ala) + 25 tRNA(Arg) + 39 tRNA(Asn) + 6 tRNA(Cys) + 24 tRNA(Gln) + 39 tRNA(Gly) + 19 tRNA(His) + 36 tRNA(Ile) + 62 tRNA(Leu) + 40 tRNA(Lys) + 11 tRNA(Met) + 41 tRNA(Phe) + 31 tRNA(Pro) + 55 tRNA(Ser) + 49 tRNA(Thr) + 7 tRNA(Trp) + 42 tRNA(Val) + 42 tRNA(Asp) + 53 tRNA (Glu) + PAS_chr4_0806_peptide | cytoplasm | - | - | -
r_PAS_chr4_0815_peptide_translation | 1374 H2O + 687 ATP + 687 GTP + 8 L-Tyrosyl-tRNA(Tyr) + 36 L-Alanyl-tRNA(Ala) + 6 L-Arginyl-tRNA(Arg) + 18 L-Asparaginyl-tRNA(Asn) + 2 L-Cysteinyl-tRNA(Cys) + 7 L-Glutaminyl-tRNA(Gln) + 27 Glycyl-tRNA(Gly) + 4 L-Histidyl-tRNA(His) + 23 L-Isoleucyl-tRNA(Ile) + 33 L-Leucyl-tRNA(Leu) + 28 L-Lysine-tRNA (Lys) + 5 L-Methionyl-tRNA (Met) + 15 L-Phenylalanyl-tRNA(Phe) + 15 L-Prolyl-tRNA(Pro) + 23 L-Seryl-tRNA(Ser) + 19 L-Threonyl-tRNA(Thr) + L-Tryptophanyl-tRNA(Trp) + 32 L-Valyl-tRNA(Val) + 22 L-Aspartyl-tRNA(Asp) + 19 L-Glutamyl-tRNA(Glu) => 1374 H+ + 1374 Phosphate + 687 ADP + 687 GDP + 8 tRNA(Tyr) + 36 tRNA(Ala) + 6 tRNA(Arg) + 18 tRNA(Asn) + 2 tRNA(Cys) + 7 tRNA(Gln) + 27 tRNA(Gly) + 4 tRNA(His) + 23 tRNA(Ile) + 33 tRNA(Leu) + 28 tRNA(Lys) + 5 tRNA(Met) + 15 tRNA(Phe) + 15 tRNA(Pro) + 23 tRNA(Ser) + 19 tRNA(Thr) + tRNA(Trp) + 32 tRNA(Val) + 22 tRNA(Asp) + 19 tRNA (Glu) + PAS_chr4_0815_peptide | cytoplasm | - | - | -
r_PAS_chr4_0816_peptide_translation | 3130 H2O + 1565 ATP + 1565 GTP + 42 L-Tyrosyl-tRNA(Tyr) + 47 L-Alanyl-tRNA(Ala) + 54 L-Arginyl-tRNA(Arg) + 36 L-Asparaginyl-tRNA(Asn) + 10 L-Cysteinyl-tRNA(Cys) + 26 L-Glutaminyl-tRNA(Gln) + 60 Glycyl-tRNA(Gly) + 22 L-Histidyl-tRNA(His) + 38 L-Isoleucyl-tRNA(Ile) + 67 L-Leucyl-tRNA(Leu) + 37 L-Lysine-tRNA (Lys) + 16 L-Methionyl-tRNA (Met) + 31 L-Phenylalanyl-tRNA(Phe) + 34 L-Prolyl-tRNA(Pro) + 44 L-Seryl-tRNA(Ser) + 48 L-Threonyl-tRNA(Thr) + 13 L-Tryptophanyl-tRNA(Trp) + 49 L-Valyl-tRNA(Val) + 48 L-Aspartyl-tRNA(Asp) + 60 L-Glutamyl-tRNA(Glu) => 3130 H+ + 3130 Phosphate + 1565 ADP + 1565 GDP + 42 tRNA(Tyr) + 47 tRNA(Ala) + 54 tRNA(Arg) + 36 tRNA(Asn) + 10 tRNA(Cys) + 26 tRNA(Gln) + 60 tRNA(Gly) + 22 tRNA(His) + 38 tRNA(Ile) + 67 tRNA(Leu) + 37 tRNA(Lys) + 16 tRNA(Met) + 31 tRNA(Phe) + 34 tRNA(Pro) + 44 tRNA(Ser) + 48 tRNA(Thr) + 13 tRNA(Trp) + 49 tRNA(Val) + 48 tRNA(Asp) + 60 tRNA (Glu) + PAS_chr4_0816_peptide | cytoplasm | - | - | -
r_PAS_chr4_0818_peptide_translation | 1126 H2O + 563 ATP + 563 GTP + 9 L-Tyrosyl-tRNA(Tyr) + 10 L-Alanyl-tRNA(Ala) + 17 L-Arginyl-tRNA(Arg) + 14 L-Asparaginyl-tRNA(Asn) + 9 L-Cysteinyl-tRNA(Cys) + 10 L-Glutaminyl-tRNA(Gln) + 18 Glycyl-tRNA(Gly) + 5 L-Histidyl-tRNA(His) + 21 L-Isoleucyl-tRNA(Ile) + 26 L-Leucyl-tRNA(Leu) + 21 L-Lysine-tRNA (Lys) + 10 L-Methionyl-tRNA (Met) + 12 L-Phenylalanyl-tRNA(Phe) + 9 L-Prolyl-tRNA(Pro) + 16 L-Seryl-tRNA(Ser) + 19 L-Threonyl-tRNA(Thr) + 5 L-Tryptophanyl-tRNA(Trp) + 14 L-Valyl-tRNA(Val) + 13 L-Aspartyl-tRNA(Asp) + 23 L-Glutamyl-tRNA(Glu) => 1126 H+ + 1126 Phosphate + 563 ADP + 563 GDP + 9 tRNA(Tyr) + 10 tRNA(Ala) + 17 tRNA(Arg) + 14 tRNA(Asn) + 9 tRNA(Cys) + 10 tRNA(Gln) + 18 tRNA(Gly) + 5 tRNA(His) + 21 tRNA(Ile) + 26 tRNA(Leu) + 21 tRNA(Lys) + 10 tRNA(Met) + 12 tRNA(Phe) + 9 tRNA(Pro) + 16 tRNA(Ser) + 19 tRNA(Thr) + 5 tRNA(Trp) + 14 tRNA(Val) + 13 tRNA(Asp) + 23 tRNA (Glu) + PAS_chr4_0818_peptide | cytoplasm | - | - | -
r_PAS_chr4_0819_peptide_translation | 1962 H2O + 981 ATP + 981 GTP + 13 L-Tyrosyl-tRNA(Tyr) + 39 L-Alanyl-tRNA(Ala) + 31 L-Arginyl-tRNA(Arg) + 25 L-Asparaginyl-tRNA(Asn) + 4 L-Cysteinyl-tRNA(Cys) + 16 L-Glutaminyl-tRNA(Gln) + 26 Glycyl-tRNA(Gly) + 7 L-Histidyl-tRNA(His) + 34 L-Isoleucyl-tRNA(Ile) + 52 L-Leucyl-tRNA(Leu) + 26 L-Lysine-tRNA (Lys) + 13 L-Methionyl-tRNA (Met) + 16 L-Phenylalanyl-tRNA(Phe) + 26 L-Prolyl-tRNA(Pro) + 41 L-Seryl-tRNA(Ser) + 28 L-Threonyl-tRNA(Thr) + 3 L-Tryptophanyl-tRNA(Trp) + 34 L-Valyl-tRNA(Val) + 24 L-Aspartyl-tRNA(Asp) + 32 L-Glutamyl-tRNA(Glu) => 1962 H+ + 1962 Phosphate + 981 ADP + 981 GDP + 13 tRNA(Tyr) + 39 tRNA(Ala) + 31 tRNA(Arg) + 25 tRNA(Asn) + 4 tRNA(Cys) + 16 tRNA(Gln) + 26 tRNA(Gly) + 7 tRNA(His) + 34 tRNA(Ile) + 52 tRNA(Leu) + 26 tRNA(Lys) + 13 tRNA(Met) + 16 tRNA(Phe) + 26 tRNA(Pro) + 41 tRNA(Ser) + 28 tRNA(Thr) + 3 tRNA(Trp) + 34 tRNA(Val) + 24 tRNA(Asp) + 32 tRNA (Glu) + PAS_chr4_0819_peptide | cytoplasm | - | - | -
r_PAS_chr4_0821_peptide_translation | 2658 H2O + 1329 ATP + 1329 GTP + 30 L-Tyrosyl-tRNA(Tyr) + 43 L-Alanyl-tRNA(Ala) + 33 L-Arginyl-tRNA(Arg) + 31 L-Asparaginyl-tRNA(Asn) + 11 L-Cysteinyl-tRNA(Cys) + 15 L-Glutaminyl-tRNA(Gln) + 59 Glycyl-tRNA(Gly) + 23 L-Histidyl-tRNA(His) + 33 L-Isoleucyl-tRNA(Ile) + 49 L-Leucyl-tRNA(Leu) + 38 L-Lysine-tRNA (Lys) + 17 L-Methionyl-tRNA (Met) + 28 L-Phenylalanyl-tRNA(Phe) + 44 L-Prolyl-tRNA(Pro) + 45 L-Seryl-tRNA(Ser) + 37 L-Threonyl-tRNA(Thr) + 9 L-Tryptophanyl-tRNA(Trp) + 36 L-Valyl-tRNA(Val) + 43 L-Aspartyl-tRNA(Asp) + 40 L-Glutamyl-tRNA(Glu) => 2658 H+ + 2658 Phosphate + 1329 ADP + 1329 GDP + 30 tRNA(Tyr) + 43 tRNA(Ala) + 33 tRNA(Arg) + 31 tRNA(Asn) + 11 tRNA(Cys) + 15 tRNA(Gln) + 59 tRNA(Gly) + 23 tRNA(His) + 33 tRNA(Ile) + 49 tRNA(Leu) + 38 tRNA(Lys) + 17 tRNA(Met) + 28 tRNA(Phe) + 44 tRNA(Pro) + 45 tRNA(Ser) + 37 tRNA(Thr) + 9 tRNA(Trp) + 36 tRNA(Val) + 43 tRNA(Asp) + 40 tRNA (Glu) + PAS_chr4_0821_peptide | cytoplasm | - | - | -
r_PAS_chr4_0826_peptide_translation | 1346 H2O + 673 ATP + 673 GTP + 8 L-Tyrosyl-tRNA(Tyr) + 19 L-Alanyl-tRNA(Ala) + 21 L-Arginyl-tRNA(Arg) + 24 L-Asparaginyl-tRNA(Asn) + 7 L-Cysteinyl-tRNA(Cys) + 10 L-Glutaminyl-tRNA(Gln) + 14 Glycyl-tRNA(Gly) + 7 L-Histidyl-tRNA(His) + 26 L-Isoleucyl-tRNA(Ile) + 22 L-Leucyl-tRNA(Leu) + 21 L-Lysine-tRNA (Lys) + 5 L-Methionyl-tRNA (Met) + 15 L-Phenylalanyl-tRNA(Phe) + 19 L-Prolyl-tRNA(Pro) + 24 L-Seryl-tRNA(Ser) + 16 L-Threonyl-tRNA(Thr) + 2 L-Tryptophanyl-tRNA(Trp) + 30 L-Valyl-tRNA(Val) + 24 L-Aspartyl-tRNA(Asp) + 22 L-Glutamyl-tRNA(Glu) => 1346 H+ + 1346 Phosphate + 673 ADP + 673 GDP + 8 tRNA(Tyr) + 19 tRNA(Ala) + 21 tRNA(Arg) + 24 tRNA(Asn) + 7 tRNA(Cys) + 10 tRNA(Gln) + 14 tRNA(Gly) + 7 tRNA(His) + 26 tRNA(Ile) + 22 tRNA(Leu) + 21 tRNA(Lys) + 5 tRNA(Met) + 15 tRNA(Phe) + 19 tRNA(Pro) + 24 tRNA(Ser) + 16 tRNA(Thr) + 2 tRNA(Trp) + 30 tRNA(Val) + 24 tRNA(Asp) + 22 tRNA (Glu) + PAS_chr4_0826_peptide | cytoplasm | - | - | -
r_PAS_chr4_0830_peptide_translation | 1858 H2O + 929 ATP + 929 GTP + 16 L-Tyrosyl-tRNA(Tyr) + 32 L-Alanyl-tRNA(Ala) + 22 L-Arginyl-tRNA(Arg) + 24 L-Asparaginyl-tRNA(Asn) + 4 L-Cysteinyl-tRNA(Cys) + 11 L-Glutaminyl-tRNA(Gln) + 32 Glycyl-tRNA(Gly) + 18 L-Histidyl-tRNA(His) + 29 L-Isoleucyl-tRNA(Ile) + 52 L-Leucyl-tRNA(Leu) + 28 L-Lysine-tRNA (Lys) + 14 L-Methionyl-tRNA (Met) + 24 L-Phenylalanyl-tRNA(Phe) + 17 L-Prolyl-tRNA(Pro) + 32 L-Seryl-tRNA(Ser) + 19 L-Threonyl-tRNA(Thr) + 3 L-Tryptophanyl-tRNA(Trp) + 28 L-Valyl-tRNA(Val) + 32 L-Aspartyl-tRNA(Asp) + 27 L-Glutamyl-tRNA(Glu) => 1858 H+ + 1858 Phosphate + 929 ADP + 929 GDP + 16 tRNA(Tyr) + 32 tRNA(Ala) + 22 tRNA(Arg) + 24 tRNA(Asn) + 4 tRNA(Cys) + 11 tRNA(Gln) + 32 tRNA(Gly) + 18 tRNA(His) + 29 tRNA(Ile) + 52 tRNA(Leu) + 28 tRNA(Lys) + 14 tRNA(Met) + 24 tRNA(Phe) + 17 tRNA(Pro) + 32 tRNA(Ser) + 19 tRNA(Thr) + 3 tRNA(Trp) + 28 tRNA(Val) + 32 tRNA(Asp) + 27 tRNA (Glu) + PAS_chr4_0830_peptide | cytoplasm | - | - | -
r_PAS_chr4_0836_peptide_translation | 2586 H2O + 1293 ATP + 1293 GTP + 17 L-Tyrosyl-tRNA(Tyr) + 45 L-Alanyl-tRNA(Ala) + 24 L-Arginyl-tRNA(Arg) + 17 L-Asparaginyl-tRNA(Asn) + 5 L-Cysteinyl-tRNA(Cys) + 13 L-Glutaminyl-tRNA(Gln) + 51 Glycyl-tRNA(Gly) + 6 L-Histidyl-tRNA(His) + 37 L-Isoleucyl-tRNA(Ile) + 79 L-Leucyl-tRNA(Leu) + 25 L-Lysine-tRNA (Lys) + 19 L-Methionyl-tRNA (Met) + 44 L-Phenylalanyl-tRNA(Phe) + 37 L-Prolyl-tRNA(Pro) + 59 L-Seryl-tRNA(Ser) + 40 L-Threonyl-tRNA(Thr) + 12 L-Tryptophanyl-tRNA(Trp) + 47 L-Valyl-tRNA(Val) + 33 L-Aspartyl-tRNA(Asp) + 36 L-Glutamyl-tRNA(Glu) => 2586 H+ + 2586 Phosphate + 1293 ADP + 1293 GDP + 17 tRNA(Tyr) + 45 tRNA(Ala) + 24 tRNA(Arg) + 17 tRNA(Asn) + 5 tRNA(Cys) + 13 tRNA(Gln) + 51 tRNA(Gly) + 6 tRNA(His) + 37 tRNA(Ile) + 79 tRNA(Leu) + 25 tRNA(Lys) + 19 tRNA(Met) + 44 tRNA(Phe) + 37 tRNA(Pro) + 59 tRNA(Ser) + 40 tRNA(Thr) + 12 tRNA(Trp) + 47 tRNA(Val) + 33 tRNA(Asp) + 36 tRNA (Glu) + PAS_chr4_0836_peptide | cytoplasm | - | - | -
r_PAS_chr4_0840_peptide_translation | 530 H2O + 265 ATP + 265 GTP + 4 L-Tyrosyl-tRNA(Tyr) + 7 L-Alanyl-tRNA(Ala) + 3 L-Arginyl-tRNA(Arg) + 7 L-Asparaginyl-tRNA(Asn) + 2 L-Cysteinyl-tRNA(Cys) + 6 L-Glutaminyl-tRNA(Gln) + 7 Glycyl-tRNA(Gly) + 2 L-Histidyl-tRNA(His) + 6 L-Isoleucyl-tRNA(Ile) + 20 L-Leucyl-tRNA(Leu) + 11 L-Lysine-tRNA (Lys) + 4 L-Methionyl-tRNA (Met) + 6 L-Phenylalanyl-tRNA(Phe) + 4 L-Prolyl-tRNA(Pro) + 10 L-Seryl-tRNA(Ser) + 9 L-Threonyl-tRNA(Thr) + 12 L-Valyl-tRNA(Val) + 5 L-Aspartyl-tRNA(Asp) + 7 L-Glutamyl-tRNA(Glu) => 530 H+ + 530 Phosphate + 265 ADP + 265 GDP + 4 tRNA(Tyr) + 7 tRNA(Ala) + 3 tRNA(Arg) + 7 tRNA(Asn) + 2 tRNA(Cys) + 6 tRNA(Gln) + 7 tRNA(Gly) + 2 tRNA(His) + 6 tRNA(Ile) + 20 tRNA(Leu) + 11 tRNA(Lys) + 4 tRNA(Met) + 6 tRNA(Phe) + 4 tRNA(Pro) + 10 tRNA(Ser) + 9 tRNA(Thr) + 12 tRNA(Val) + 5 tRNA(Asp) + 7 tRNA (Glu) + PAS_chr4_0840_peptide | cytoplasm | - | - | -
r_PAS_chr4_0842_peptide_translation | 1286 H2O + 643 ATP + 643 GTP + 16 L-Tyrosyl-tRNA(Tyr) + 16 L-Alanyl-tRNA(Ala) + 8 L-Arginyl-tRNA(Arg) + 18 L-Asparaginyl-tRNA(Asn) + 4 L-Cysteinyl-tRNA(Cys) + 15 L-Glutaminyl-tRNA(Gln) + 22 Glycyl-tRNA(Gly) + 10 L-Histidyl-tRNA(His) + 15 L-Isoleucyl-tRNA(Ile) + 30 L-Leucyl-tRNA(Leu) + 30 L-Lysine-tRNA (Lys) + 4 L-Methionyl-tRNA (Met) + 17 L-Phenylalanyl-tRNA(Phe) + 14 L-Prolyl-tRNA(Pro) + 20 L-Seryl-tRNA(Ser) + 13 L-Threonyl-tRNA(Thr) + 5 L-Tryptophanyl-tRNA(Trp) + 17 L-Valyl-tRNA(Val) + 21 L-Aspartyl-tRNA(Asp) + 26 L-Glutamyl-tRNA(Glu) => 1286 H+ + 1286 Phosphate + 643 ADP + 643 GDP + 16 tRNA(Tyr) + 16 tRNA(Ala) + 8 tRNA(Arg) + 18 tRNA(Asn) + 4 tRNA(Cys) + 15 tRNA(Gln) + 22 tRNA(Gly) + 10 tRNA(His) + 15 tRNA(Ile) + 30 tRNA(Leu) + 30 tRNA(Lys) + 4 tRNA(Met) + 17 tRNA(Phe) + 14 tRNA(Pro) + 20 tRNA(Ser) + 13 tRNA(Thr) + 5 tRNA(Trp) + 17 tRNA(Val) + 21 tRNA(Asp) + 26 tRNA (Glu) + PAS_chr4_0842_peptide | cytoplasm | - | - | -
r_PAS_chr4_0847_peptide_translation | 1642 H2O + 821 ATP + 821 GTP + 17 L-Tyrosyl-tRNA(Tyr) + 18 L-Alanyl-tRNA(Ala) + 14 L-Arginyl-tRNA(Arg) + 22 L-Asparaginyl-tRNA(Asn) + L-Cysteinyl-tRNA(Cys) + 11 L-Glutaminyl-tRNA(Gln) + 17 Glycyl-tRNA(Gly) + 12 L-Histidyl-tRNA(His) + 19 L-Isoleucyl-tRNA(Ile) + 48 L-Leucyl-tRNA(Leu) + 19 L-Lysine-tRNA (Lys) + 5 L-Methionyl-tRNA (Met) + 24 L-Phenylalanyl-tRNA(Phe) + 27 L-Prolyl-tRNA(Pro) + 25 L-Seryl-tRNA(Ser) + 15 L-Threonyl-tRNA(Thr) + 10 L-Tryptophanyl-tRNA(Trp) + 32 L-Valyl-tRNA(Val) + 30 L-Aspartyl-tRNA(Asp) + 44 L-Glutamyl-tRNA(Glu) => 1642 H+ + 1642 Phosphate + 821 ADP + 821 GDP + 17 tRNA(Tyr) + 18 tRNA(Ala) + 14 tRNA(Arg) + 22 tRNA(Asn) + tRNA(Cys) + 11 tRNA(Gln) + 17 tRNA(Gly) + 12 tRNA(His) + 19 tRNA(Ile) + 48 tRNA(Leu) + 19 tRNA(Lys) + 5 tRNA(Met) + 24 tRNA(Phe) + 27 tRNA(Pro) + 25 tRNA(Ser) + 15 tRNA(Thr) + 10 tRNA(Trp) + 32 tRNA(Val) + 30 tRNA(Asp) + 44 tRNA (Glu) + PAS_chr4_0847_peptide | cytoplasm | - | - | -
r_PAS_chr4_0865_peptide_translation | 1906 H2O + 953 ATP + 953 GTP + 16 L-Tyrosyl-tRNA(Tyr) + 27 L-Alanyl-tRNA(Ala) + 23 L-Arginyl-tRNA(Arg) + 22 L-Asparaginyl-tRNA(Asn) + 10 L-Cysteinyl-tRNA(Cys) + 20 L-Glutaminyl-tRNA(Gln) + 31 Glycyl-tRNA(Gly) + 14 L-Histidyl-tRNA(His) + 24 L-Isoleucyl-tRNA(Ile) + 42 L-Leucyl-tRNA(Leu) + 21 L-Lysine-tRNA (Lys) + 8 L-Methionyl-tRNA (Met) + 22 L-Phenylalanyl-tRNA(Phe) + 23 L-Prolyl-tRNA(Pro) + 50 L-Seryl-tRNA(Ser) + 21 L-Threonyl-tRNA(Thr) + 8 L-Tryptophanyl-tRNA(Trp) + 35 L-Valyl-tRNA(Val) + 26 L-Aspartyl-tRNA(Asp) + 33 L-Glutamyl-tRNA(Glu) => 1906 H+ + 1906 Phosphate + 953 ADP + 953 GDP + 16 tRNA(Tyr) + 27 tRNA(Ala) + 23 tRNA(Arg) + 22 tRNA(Asn) + 10 tRNA(Cys) + 20 tRNA(Gln) + 31 tRNA(Gly) + 14 tRNA(His) + 24 tRNA(Ile) + 42 tRNA(Leu) + 21 tRNA(Lys) + 8 tRNA(Met) + 22 tRNA(Phe) + 23 tRNA(Pro) + 50 tRNA(Ser) + 21 tRNA(Thr) + 8 tRNA(Trp) + 35 tRNA(Val) + 26 tRNA(Asp) + 33 tRNA (Glu) + PAS_chr4_0865_peptide | cytoplasm | - | - | -
r_PAS_chr4_0866_peptide_translation | 1658 H2O + 829 ATP + 829 GTP + 15 L-Tyrosyl-tRNA(Tyr) + 36 L-Alanyl-tRNA(Ala) + 27 L-Arginyl-tRNA(Arg) + 12 L-Asparaginyl-tRNA(Asn) + 7 L-Cysteinyl-tRNA(Cys) + 12 L-Glutaminyl-tRNA(Gln) + 19 Glycyl-tRNA(Gly) + 11 L-Histidyl-tRNA(His) + 28 L-Isoleucyl-tRNA(Ile) + 45 L-Leucyl-tRNA(Leu) + 17 L-Lysine-tRNA (Lys) + 3 L-Methionyl-tRNA (Met) + 20 L-Phenylalanyl-tRNA(Phe) + 20 L-Prolyl-tRNA(Pro) + 38 L-Seryl-tRNA(Ser) + 23 L-Threonyl-tRNA(Thr) + 10 L-Tryptophanyl-tRNA(Trp) + 34 L-Valyl-tRNA(Val) + 20 L-Aspartyl-tRNA(Asp) + 17 L-Glutamyl-tRNA(Glu) => 1658 H+ + 1658 Phosphate + 829 ADP + 829 GDP + 15 tRNA(Tyr) + 36 tRNA(Ala) + 27 tRNA(Arg) + 12 tRNA(Asn) + 7 tRNA(Cys) + 12 tRNA(Gln) + 19 tRNA(Gly) + 11 tRNA(His) + 28 tRNA(Ile) + 45 tRNA(Leu) + 17 tRNA(Lys) + 3 tRNA(Met) + 20 tRNA(Phe) + 20 tRNA(Pro) + 38 tRNA(Ser) + 23 tRNA(Thr) + 10 tRNA(Trp) + 34 tRNA(Val) + 20 tRNA(Asp) + 17 tRNA (Glu) + PAS_chr4_0866_peptide | cytoplasm | - | - | -
r_PAS_chr4_0874_peptide_translation | 730 H2O + 365 ATP + 365 GTP + 8 L-Tyrosyl-tRNA(Tyr) + 9 L-Alanyl-tRNA(Ala) + 6 L-Arginyl-tRNA(Arg) + 10 L-Asparaginyl-tRNA(Asn) + L-Cysteinyl-tRNA(Cys) + 9 L-Glutaminyl-tRNA(Gln) + 9 Glycyl-tRNA(Gly) + L-Histidyl-tRNA(His) + 13 L-Isoleucyl-tRNA(Ile) + 16 L-Leucyl-tRNA(Leu) + 12 L-Lysine-tRNA (Lys) + 4 L-Methionyl-tRNA (Met) + 11 L-Phenylalanyl-tRNA(Phe) + 6 L-Prolyl-tRNA(Pro) + 18 L-Seryl-tRNA(Ser) + 12 L-Threonyl-tRNA(Thr) + 4 L-Tryptophanyl-tRNA(Trp) + 18 L-Valyl-tRNA(Val) + 9 L-Aspartyl-tRNA(Asp) + 6 L-Glutamyl-tRNA(Glu) => 730 H+ + 730 Phosphate + 365 ADP + 365 GDP + 8 tRNA(Tyr) + 9 tRNA(Ala) + 6 tRNA(Arg) + 10 tRNA(Asn) + tRNA(Cys) + 9 tRNA(Gln) + 9 tRNA(Gly) + tRNA(His) + 13 tRNA(Ile) + 16 tRNA(Leu) + 12 tRNA(Lys) + 4 tRNA(Met) + 11 tRNA(Phe) + 6 tRNA(Pro) + 18 tRNA(Ser) + 12 tRNA(Thr) + 4 tRNA(Trp) + 18 tRNA(Val) + 9 tRNA(Asp) + 6 tRNA (Glu) + PAS_chr4_0874_peptide | cytoplasm | - | - | -
r_PAS_chr4_0877_peptide_translation | 1226 H2O + 613 ATP + 613 GTP + 8 L-Tyrosyl-tRNA(Tyr) + 29 L-Alanyl-tRNA(Ala) + 20 L-Arginyl-tRNA(Arg) + 13 L-Asparaginyl-tRNA(Asn) + 3 L-Cysteinyl-tRNA(Cys) + 11 L-Glutaminyl-tRNA(Gln) + 23 Glycyl-tRNA(Gly) + 5 L-Histidyl-tRNA(His) + 17 L-Isoleucyl-tRNA(Ile) + 35 L-Leucyl-tRNA(Leu) + 13 L-Lysine-tRNA (Lys) + 12 L-Methionyl-tRNA (Met) + 14 L-Phenylalanyl-tRNA(Phe) + 14 L-Prolyl-tRNA(Pro) + 25 L-Seryl-tRNA(Ser) + 24 L-Threonyl-tRNA(Thr) + 4 L-Tryptophanyl-tRNA(Trp) + 16 L-Valyl-tRNA(Val) + 10 L-Aspartyl-tRNA(Asp) + 10 L-Glutamyl-tRNA(Glu) => 1226 H+ + 1226 Phosphate + 613 ADP + 613 GDP + 8 tRNA(Tyr) + 29 tRNA(Ala) + 20 tRNA(Arg) + 13 tRNA(Asn) + 3 tRNA(Cys) + 11 tRNA(Gln) + 23 tRNA(Gly) + 5 tRNA(His) + 17 tRNA(Ile) + 35 tRNA(Leu) + 13 tRNA(Lys) + 12 tRNA(Met) + 14 tRNA(Phe) + 14 tRNA(Pro) + 25 tRNA(Ser) + 24 tRNA(Thr) + 4 tRNA(Trp) + 16 tRNA(Val) + 10 tRNA(Asp) + 10 tRNA (Glu) + PAS_chr4_0877_peptide | cytoplasm | - | - | -
r_PAS_chr4_0892_peptide_translation | 382 H2O + 191 ATP + 191 GTP + 3 L-Tyrosyl-tRNA(Tyr) + 9 L-Alanyl-tRNA(Ala) + 4 L-Arginyl-tRNA(Arg) + 10 L-Asparaginyl-tRNA(Asn) + 6 L-Glutaminyl-tRNA(Gln) + 3 Glycyl-tRNA(Gly) + L-Histidyl-tRNA(His) + 4 L-Isoleucyl-tRNA(Ile) + 12 L-Leucyl-tRNA(Leu) + 8 L-Lysine-tRNA (Lys) + 2 L-Methionyl-tRNA (Met) + 4 L-Phenylalanyl-tRNA(Phe) + L-Prolyl-tRNA(Pro) + 7 L-Seryl-tRNA(Ser) + 3 L-Threonyl-tRNA(Thr) + L-Tryptophanyl-tRNA(Trp) + 5 L-Valyl-tRNA(Val) + 8 L-Aspartyl-tRNA(Asp) + 4 L-Glutamyl-tRNA(Glu) => 382 H+ + 382 Phosphate + 191 ADP + 191 GDP + 3 tRNA(Tyr) + 9 tRNA(Ala) + 4 tRNA(Arg) + 10 tRNA(Asn) + 6 tRNA(Gln) + 3 tRNA(Gly) + tRNA(His) + 4 tRNA(Ile) + 12 tRNA(Leu) + 8 tRNA(Lys) + 2 tRNA(Met) + 4 tRNA(Phe) + tRNA(Pro) + 7 tRNA(Ser) + 3 tRNA(Thr) + tRNA(Trp) + 5 tRNA(Val) + 8 tRNA(Asp) + 4 tRNA (Glu) + PAS_chr4_0892_peptide | cytoplasm | - | - | -
r_PAS_chr4_0906_peptide_translation | 690 H2O + 345 ATP + 345 GTP + 7 L-Tyrosyl-tRNA(Tyr) + 7 L-Alanyl-tRNA(Ala) + 6 L-Arginyl-tRNA(Arg) + 9 L-Asparaginyl-tRNA(Asn) + L-Cysteinyl-tRNA(Cys) + 3 L-Glutaminyl-tRNA(Gln) + 16 Glycyl-tRNA(Gly) + L-Histidyl-tRNA(His) + 13 L-Isoleucyl-tRNA(Ile) + 15 L-Leucyl-tRNA(Leu) + 10 L-Lysine-tRNA (Lys) + 5 L-Methionyl-tRNA (Met) + 10 L-Phenylalanyl-tRNA(Phe) + 10 L-Prolyl-tRNA(Pro) + 12 L-Seryl-tRNA(Ser) + 9 L-Threonyl-tRNA(Thr) + L-Tryptophanyl-tRNA(Trp) + 19 L-Valyl-tRNA(Val) + 10 L-Aspartyl-tRNA(Asp) + 8 L-Glutamyl-tRNA(Glu) => 690 H+ + 690 Phosphate + 345 ADP + 345 GDP + 7 tRNA(Tyr) + 7 tRNA(Ala) + 6 tRNA(Arg) + 9 tRNA(Asn) + tRNA(Cys) + 3 tRNA(Gln) + 16 tRNA(Gly) + tRNA(His) + 13 tRNA(Ile) + 15 tRNA(Leu) + 10 tRNA(Lys) + 5 tRNA(Met) + 10 tRNA(Phe) + 10 tRNA(Pro) + 12 tRNA(Ser) + 9 tRNA(Thr) + tRNA(Trp) + 19 tRNA(Val) + 10 tRNA(Asp) + 8 tRNA (Glu) + PAS_chr4_0906_peptide | cytoplasm | - | - | -
r_PAS_chr4_0907_peptide_translation | 1206 H2O + 603 ATP + 603 GTP + 9 L-Tyrosyl-tRNA(Tyr) + 17 L-Alanyl-tRNA(Ala) + 15 L-Arginyl-tRNA(Arg) + 29 L-Asparaginyl-tRNA(Asn) + 5 L-Cysteinyl-tRNA(Cys) + 11 L-Glutaminyl-tRNA(Gln) + 15 Glycyl-tRNA(Gly) + 8 L-Histidyl-tRNA(His) + 25 L-Isoleucyl-tRNA(Ile) + 21 L-Leucyl-tRNA(Leu) + 22 L-Lysine-tRNA (Lys) + 2 L-Methionyl-tRNA (Met) + 16 L-Phenylalanyl-tRNA(Phe) + 8 L-Prolyl-tRNA(Pro) + 21 L-Seryl-tRNA(Ser) + 9 L-Threonyl-tRNA(Thr) + 9 L-Tryptophanyl-tRNA(Trp) + 18 L-Valyl-tRNA(Val) + 22 L-Aspartyl-tRNA(Asp) + 19 L-Glutamyl-tRNA(Glu) => 1206 H+ + 1206 Phosphate + 603 ADP + 603 GDP + 9 tRNA(Tyr) + 17 tRNA(Ala) + 15 tRNA(Arg) + 29 tRNA(Asn) + 5 tRNA(Cys) + 11 tRNA(Gln) + 15 tRNA(Gly) + 8 tRNA(His) + 25 tRNA(Ile) + 21 tRNA(Leu) + 22 tRNA(Lys) + 2 tRNA(Met) + 16 tRNA(Phe) + 8 tRNA(Pro) + 21 tRNA(Ser) + 9 tRNA(Thr) + 9 tRNA(Trp) + 18 tRNA(Val) + 22 tRNA(Asp) + 19 tRNA (Glu) + PAS_chr4_0907_peptide | cytoplasm | - | - | -
r_PAS_chr4_0912_peptide_translation | 2318 H2O + 1159 ATP + 1159 GTP + 15 L-Tyrosyl-tRNA(Tyr) + 30 L-Alanyl-tRNA(Ala) + 37 L-Arginyl-tRNA(Arg) + 35 L-Asparaginyl-tRNA(Asn) + 5 L-Cysteinyl-tRNA(Cys) + 17 L-Glutaminyl-tRNA(Gln) + 29 Glycyl-tRNA(Gly) + 18 L-Histidyl-tRNA(His) + 25 L-Isoleucyl-tRNA(Ile) + 62 L-Leucyl-tRNA(Leu) + 31 L-Lysine-tRNA (Lys) + 12 L-Methionyl-tRNA (Met) + 19 L-Phenylalanyl-tRNA(Phe) + 36 L-Prolyl-tRNA(Pro) + 71 L-Seryl-tRNA(Ser) + 32 L-Threonyl-tRNA(Thr) + 6 L-Tryptophanyl-tRNA(Trp) + 33 L-Valyl-tRNA(Val) + 33 L-Aspartyl-tRNA(Asp) + 33 L-Glutamyl-tRNA(Glu) => 2318 H+ + 2318 Phosphate + 1159 ADP + 1159 GDP + 15 tRNA(Tyr) + 30 tRNA(Ala) + 37 tRNA(Arg) + 35 tRNA(Asn) + 5 tRNA(Cys) + 17 tRNA(Gln) + 29 tRNA(Gly) + 18 tRNA(His) + 25 tRNA(Ile) + 62 tRNA(Leu) + 31 tRNA(Lys) + 12 tRNA(Met) + 19 tRNA(Phe) + 36 tRNA(Pro) + 71 tRNA(Ser) + 32 tRNA(Thr) + 6 tRNA(Trp) + 33 tRNA(Val) + 33 tRNA(Asp) + 33 tRNA (Glu) + PAS_chr4_0912_peptide | cytoplasm | - | - | -
r_PAS_chr4_0922_peptide_translation | 1002 H2O + 501 ATP + 501 GTP + 10 L-Tyrosyl-tRNA(Tyr) + 9 L-Alanyl-tRNA(Ala) + 14 L-Arginyl-tRNA(Arg) + 12 L-Asparaginyl-tRNA(Asn) + 10 L-Glutaminyl-tRNA(Gln) + 17 Glycyl-tRNA(Gly) + 8 L-Histidyl-tRNA(His) + 13 L-Isoleucyl-tRNA(Ile) + 37 L-Leucyl-tRNA(Leu) + 15 L-Lysine-tRNA (Lys) + 5 L-Methionyl-tRNA (Met) + 12 L-Phenylalanyl-tRNA(Phe) + 9 L-Prolyl-tRNA(Pro) + 14 L-Seryl-tRNA(Ser) + 13 L-Threonyl-tRNA(Thr) + 3 L-Tryptophanyl-tRNA(Trp) + 14 L-Valyl-tRNA(Val) + 18 L-Aspartyl-tRNA(Asp) + 17 L-Glutamyl-tRNA(Glu) => 1002 H+ + 1002 Phosphate + 501 ADP + 501 GDP + 10 tRNA(Tyr) + 9 tRNA(Ala) + 14 tRNA(Arg) + 12 tRNA(Asn) + 10 tRNA(Gln) + 17 tRNA(Gly) + 8 tRNA(His) + 13 tRNA(Ile) + 37 tRNA(Leu) + 15 tRNA(Lys) + 5 tRNA(Met) + 12 tRNA(Phe) + 9 tRNA(Pro) + 14 tRNA(Ser) + 13 tRNA(Thr) + 3 tRNA(Trp) + 14 tRNA(Val) + 18 tRNA(Asp) + 17 tRNA (Glu) + PAS_chr4_0922_peptide | cytoplasm | - | - | -